A KEGG organism pathway
Organism: Azospirillum brasilense Sp 7 (Prokaryotes > Bacteria > Alphaproteobacteria > Azospirillum)
Genes are placed on KEGG's reference pathway by orthology. The organism may not use every step.

Reaction sequence 1 (genes listed for only part of it):
Step 1: GTP => 2,5-Diamino-6-(5-phospho-D-ribosylamino)pyrimidin-4(3H)-one. GTP + 4 H2O <=> Formate + 2,5-Diamino-6-(5-phospho-D-ribosylamino)pyrimidin-4(3H)-one + 2 Orthophosphate (R00425, EC 3.5.4.25). Catalysed by GTP cyclohydrolase II: AMK58_00290; 3,4-dihydroxy 2-butanone 4-phosphate synthase / GTP cyclohydrolase II: AMK58_08300.
Step 2: 2,5-Diamino-6-(5-phospho-D-ribosylamino)pyrimidin-4(3H)-one => 5-Amino-6-(5'-phosphoribosylamino)uracil. 2,5-Diamino-6-(5-phospho-D-ribosylamino)pyrimidin-4(3H)-one + H2O <=> 5-Amino-6-(5'-phosphoribosylamino)uracil + Ammonia (R03459, EC 3.5.4.26). Catalysed by diaminohydroxyphosphoribosylaminopyrimidine deaminase / 5-amino-6-(5-phosphoribosylamino)uracil reductase: AMK58_08310.
Step 3: 5-Amino-6-(5'-phosphoribosylamino)uracil => 5-Amino-6-(5'-phospho-D-ribitylamino)uracil. 5-Amino-6-(5'-phospho-D-ribitylamino)uracil + NADP+ <=> 5-Amino-6-(5'-phosphoribosylamino)uracil + NADPH + H+ (R03458, EC 1.1.1.193). Catalysed by diaminohydroxyphosphoribosylaminopyrimidine deaminase / 5-amino-6-(5-phosphoribosylamino)uracil reductase: AMK58_08310.
Step 4: 5-Amino-6-(5'-phospho-D-ribitylamino)uracil => 5-Amino-6-(1-D-ribitylamino)uracil. Reaction R07280. No gene is listed for this step.
Step 5: New starting compound: D-Ribulose 5-phosphate => L-3,4-Dihydroxybutan-2-one 4-phosphate. D-Ribulose 5-phosphate <=> L-3,4-Dihydroxybutan-2-one 4-phosphate + Formate (R07281, EC 4.1.99.12). Catalysed by 3,4-dihydroxy 2-butanone 4-phosphate synthase: ribB (AMK58_11265); 3,4-dihydroxy 2-butanone 4-phosphate synthase / GTP cyclohydrolase II: AMK58_08300.
Step 6: 5-Amino-6-(1-D-ribitylamino)uracil + L-3,4-Dihydroxybutan-2-one 4-phosphate => 6,7-Dimethyl-8-(D-ribityl)lumazine. 5-Amino-6-(1-D-ribitylamino)uracil + L-3,4-Dihydroxybutan-2-one 4-phosphate <=> 6,7-Dimethyl-8-(D-ribityl)lumazine + 2 H2O + Orthophosphate (R04457, EC 2.5.1.78). Catalysed by 6,7-dimethyl-8-ribityllumazine synthase: AMK58_08295.
Step 7: 6,7-Dimethyl-8-(D-ribityl)lumazine => Riboflavin. 2 6,7-Dimethyl-8-(D-ribityl)lumazine <=> Riboflavin + 5-Amino-6-(1-D-ribitylamino)uracil (R00066, EC 2.5.1.9). Catalysed by riboflavin synthase: AMK58_08305.
Step 8: Riboflavin => FMN. ATP + Riboflavin <=> ADP + FMN (R00549, EC 2.7.1.26). Catalysed by riboflavin kinase / FMN adenylyltransferase: AMK58_10945.
Step 9: FMN => FAD. ATP + FMN <=> Diphosphate + FAD (R00161, EC 2.7.7.2). Catalysed by riboflavin kinase / FMN adenylyltransferase: AMK58_10945.

Further reactions:
* Reduced FMN => Dimethylbenzimidazole. Reduced FMN + Oxygen <=> Dimethylbenzimidazole + D-Erythrose 4-phosphate + H2O (R09083, EC 1.13.11.79). Catalysed by 5,6-dimethylbenzimidazole synthase: AMK58_14885.
* Dimethylallyl phosphate + Reduced FMN => Prenylated FMNH2. Dimethylallyl phosphate + Reduced FMN <=> Prenylated FMNH2 + Orthophosphate (R11225, EC 2.5.1.129). Catalysed by flavin prenyltransferase: AMK58_05165.
* Dimethylallyl diphosphate => Dimethylallyl phosphate. Dimethylallyl diphosphate + H2O <=> Dimethylallyl phosphate + Orthophosphate (R12896, EC 3.6.1.-). Catalysed by ADP-ribose diphosphatase: AMK58_07330, nudF (AMK58_07700), AMK58_12735, AMK58_29180.

Compounds on the reference map, across all species:
FAD; GTP; FMN; D-Ribulose 5-phosphate; Dimethylallyl diphosphate; Riboflavin; Ribitol; Reduced riboflavin; 5-Amino-6-(5'-phosphoribosylamino)uracil; 2,5-Diamino-6-(5-phospho-D-ribosylamino)pyrimidin-4(3H)-one; FADH2; Prenol; Lumichrome; Reduced FMN; Dimethylbenzimidazole; 6,7-Dimethyl-8-(D-ribityl)lumazine; 5-Amino-6-(5'-phospho-D-ribitylamino)uracil; 5-Amino-6-(1-D-ribitylamino)uracil; 7-Hydroxy-6-methyl-8-ribityllumazine; L-3,4-Dihydroxybutan-2-one 4-phosphate; 2-Amino-5-formylamino-6-(5-phospho-D-ribosylamino)pyrimidin-4(3H)-one; 2,5-Diamino-6-(5-phospho-D-ribitylamino)pyrimidin-4(3H)-one; Dimethylallyl phosphate; Prenylated FMNH2

This pathway is Riboflavin metabolism - Azospirillum brasilense Sp 7.
KEGG pathway abf00740
Class: Metabolism > Metabolism of cofactors and vitamins

Related pathways:
* Pentose phosphate pathway; Pentose and glucuronate interconversions; Purine metabolism; Porphyrin metabolism; Terpenoid backbone biosynthesis
